One carbon pool by folate - Corynebacterium diphtheriae INCA 402
KEGG pathway cdh00670
Organism: Corynebacterium diphtheriae INCA 402 (Prokaryotes > Bacteria > Actinomycetota > Corynebacterium)
Derived from the reference map by orthology, which does not show that the pathway is active here.
Class: Metabolism > Metabolism of cofactors and vitamins

## C1-unit interconversion, prokaryotes (module M00140, complete in this genome)
Step 1: Tetrahydrofolate <=> 5,10-Methylenetetrahydrofolate. 5,10-Methylenetetrahydrofolate + Glycine + H2O <=> Tetrahydrofolate + L-Serine (R00945, EC 2.1.2.1). Catalysed by glycine hydroxymethyltransferase: glyA (CDB402_0811).
Step 2: 5,10-Methylenetetrahydrofolate <=> 5,10-Methenyltetrahydrofolate. 5,10-Methylenetetrahydrofolate + NADP+ <=> 5,10-Methenyltetrahydrofolate + NADPH (R01220, EC 1.5.1.5). Catalysed by methylenetetrahydrofolate dehydrogenase (NADP+) / methenyltetrahydrofolate cyclohydrolase: folD (CDB402_0530).
Step 3: 5,10-Methenyltetrahydrofolate <=> 10-Formyltetrahydrofolate. 5,10-Methenyltetrahydrofolate + H2O <=> 10-Formyltetrahydrofolate + H+ (R01655, EC 3.5.4.9). Catalysed by methylenetetrahydrofolate dehydrogenase (NADP+) / methenyltetrahydrofolate cyclohydrolase: folD.
Step 4: 10-Formyltetrahydrofolate <=> Tetrahydrofolate. Tetrahydrofolate + Formate + ATP <=> ADP + Orthophosphate + 10-Formyltetrahydrofolate (R00943, EC 6.3.4.3). Catalysed by formate--tetrahydrofolate ligase: fhs (CDB402_1162).

## Betaine biosynthesis, choline => betaine (module M00555, complete in this genome)
Step 1: Choline => Betaine aldehyde. Choline + Acceptor <=> Betaine aldehyde + Reduced acceptor (R01025, EC 1.1.99.1). Catalysed by choline dehydrogenase: betA (CDB402_2066).
Step 2: Betaine aldehyde => Betaine. Betaine aldehyde + NAD+ + H2O <=> Betaine + NADH + 2 H+ (R02565, EC 1.2.1.8). Catalysed by betaine-aldehyde dehydrogenase: gbsA (CDB402_2064). Alternatively: Betaine aldehyde + NADP+ + H2O <=> Betaine + NADPH + 2 H+ (R02566, EC 1.2.1.8). Catalysed by betaine-aldehyde dehydrogenase: gbsA.

## Methionine degradation (module M00035, partly present)
Step 1: L-Methionine => S-Adenosyl-L-methionine. Orthophosphate + Diphosphate + S-Adenosyl-L-methionine <=> ATP + L-Methionine + H2O (R00177, EC 2.5.1.6). Catalysed by S-adenosylmethionine synthetase: metK (CDB402_1229).
Step 2: S-Adenosyl-L-methionine => S-Adenosyl-L-homocysteine. Reaction R04858. No gene is listed for this step.
Step 3: S-Adenosyl-L-homocysteine => L-Homocysteine. S-Adenosyl-L-homocysteine + H2O <=> Adenosine + L-Homocysteine (R00192, EC 3.13.2.1). Catalysed by adenosylhomocysteinase: sahH (CDB402_0605).
Step 4: L-Serine + L-Homocysteine => L-Cystathionine. Reaction R01290. No gene is listed for this step.

## Further reactions
  5-Methyltetrahydrofolate <=> Tetrahydrofolate. 5-Methyltetrahydrofolate + L-Homocysteine <=> Tetrahydrofolate + L-Methionine (R00946, EC 2.1.1.13). Catalysed by 5-methyltetrahydrofolate--homocysteine methyltransferase: metH (CDB402_1168).
  5,10-Methylenetetrahydrofolate <=> Dihydrofolate. dUMP + 5,10-Methylenetetrahydrofolate <=> Dihydrofolate + dTMP (R02101, EC 2.1.1.45). Catalysed by thymidylate synthase: thyA (CDB402_0712).
  Dihydrofolate <=> Tetrahydrofolate. Tetrahydrofolate + NAD+ <=> Dihydrofolate + NADH + H+ (R00936, EC 1.5.1.3). Catalysed by dihydrofolate reductase: CDB402_0711.
  Dihydrofolate <=> Tetrahydrofolate. Tetrahydrofolate + NADP+ <=> Dihydrofolate + NADPH + H+ (R00939, EC 1.5.1.3). Catalysed by dihydrofolate reductase: CDB402_0711.
  5,10-Methylenetetrahydrofolate <=> Tetrahydrofolate. 5,10-Methylenetetrahydrofolate + dUMP + NADPH + H+ <=> Tetrahydrofolate + dTMP + NADP+ (R06613, EC 2.1.1.148). Catalysed by thymidylate synthase (FAD): CDB402_1375.
  Folinic acid => 5,10-Methenyltetrahydrofolate. ATP + Folinic acid + H+ <=> ADP + Orthophosphate + 5,10-Methenyltetrahydrofolate (R02301, EC 6.3.3.2). Catalysed by 5-formyltetrahydrofolate cyclo-ligase: CDB402_0746.
  5,10-Methenyltetrahydrofolate => Tetrahydrofolate. 5'-Phosphoribosylglycinamide + 5,10-Methenyltetrahydrofolate + H2O <=> 5'-Phosphoribosyl-N-formylglycinamide + Tetrahydrofolate (R04326, EC 2.1.2.2). Catalysed by phosphoribosylglycinamide formyltransferase 1: purN (CDB402_0725).
  10-Formyltetrahydrofolate <=> Tetrahydrofolate. 10-Formyltetrahydrofolate + 5'-Phosphoribosylglycinamide <=> Tetrahydrofolate + 5'-Phosphoribosyl-N-formylglycinamide (R04325, EC 2.1.2.2). Catalysed by phosphoribosylglycinamide formyltransferase 1: purN.
  10-Formyltetrahydrofolate <=> Tetrahydrofolate. 10-Formyltetrahydrofolate + 1-(5'-Phosphoribosyl)-5-amino-4-imidazolecarboxamide <=> Tetrahydrofolate + 1-(5'-Phosphoribosyl)-5-formamido-4-imidazolecarboxamide (R04560, EC 2.1.2.3). Catalysed by phosphoribosylaminoimidazolecarboxamide formyltransferase / IMP cyclohydrolase: purH (CDB402_0726).
  Folate => Tetrahydrofolate. Tetrahydrofolate + 2 NAD+ <=> Folate + 2 NADH + 2 H+ (R00937, EC 1.5.1.3). Catalysed by dihydrofolate reductase: CDB402_0711.
  Folate => Tetrahydrofolate. Tetrahydrofolate + 2 NADP+ <=> Folate + 2 NADPH + 2 H+ (R00940, EC 1.5.1.3). Catalysed by dihydrofolate reductase: CDB402_0711.
  Folate <=> Dihydrofolate. Dihydrofolate + NAD+ <=> Folate + NADH + H+ (R02235, EC 1.5.1.3). Catalysed by dihydrofolate reductase: CDB402_0711.
  Folate <=> Dihydrofolate. Dihydrofolate + NADP+ <=> Folate + NADPH + H+ (R02236, EC 1.5.1.3). Catalysed by dihydrofolate reductase: CDB402_0711.

## Other genes on the map
  lpd (CDB402_0284): dihydrolipoamide dehydrogenase [K00382; EC 1.8.1.4]

## Modules complete in this genome
  C1-unit interconversion, prokaryotes (M00140)
  Betaine biosynthesis, choline => betaine (M00555)
